output_orthofinder_from_UTI89 (PaulineGHG/aucomana): reductive TCA cycle I
Organism: an organism or community that the file does not name
10 reactions and 21 genes.

- citrate <=> cis-aconitate + H2O in the cytosol. aconitate hydratase 2, encoded by (ECIAI1_0741) or (ECIAI1_0116) or (ECIAI1_1299).
- cis-aconitate + H2O <=> D-threo-isocitrate in the cytosol. cis-aconitate hydratase, encoded by (ECIAI1_0741) or (ECIAI1_0116) or (ECIAI1_1299).
- D-threo-isocitrate + NADP+ <=> 2-oxoglutarate + CO2 + NADPH in the cytosol. NADP Isocitrate dehydrogenase, encoded by ECIAI1_1174.
- (S)-malate <=> H2O + fumarate in the cytosol. fumarate hydratase class II, encoded by (ECIAI1_1663) or (ECIAI1_4352) or (ECIAI1_1662).
- a menaquinol + fumarate <=> a menaquinone + succinate in the cytosol. fumarate reductase 13 kDa hydrophobic protein, encoded by (ECIAI1_4390) or (ECIAI1_4391) or (ECIAI1_4389) or (ECIAI1_4388).
- succinate + CoA + ATP <=> succinyl-CoA + ADP + phosphate in the cytosol. succinyl-CoA synthetase, encoded by (ECIAI1_0702) or (ECIAI1_0701).
- (S)-malate + NAD+ <=> oxaloacetate + NADH + H+ in the cytosol. malate dehydrogenase, encoded by (ECIAI1_2294) or (ECIAI1_0839) or (ECIAI1_3742) or (ECIAI1_1483) or (ECIAI1_3378).
- H2O + ATP + pyruvate <=> 2 H+ + phosphate + phosphoenolpyruvate + AMP in the cytosol. phosphoenolpyruvate synthase, encoded by ECIAI1_1756.
- phosphoenolpyruvate + hydrogencarbonate => phosphate + oxaloacetate in the cytosol. phosphoenolpyruvate carboxylase subunit, encoded by ECIAI1_4164.
- 2 an oxidized ferredoxin [iron-sulfur] cluster + pyruvate + CoA <=> acetyl-CoA + CO2 + 2 a reduced ferredoxin [iron-sulfur] cluster + H+ in the cytosol. putative electron transport protein YccM, encoded by ECIAI1_1034.